Pseudomonas_aeruginosa_F22031_SEED_model (liaochen1988/Source_code_for_Pseudomonas_Metabolomics_Paper): alpha-Linolenic acid metabolism
Organism: Pseudomonas aeruginosa
3 reactions and 5 genes.
The model file names no subsystems; reactions are grouped by the subsystem or pathway that their identifiers have in BiGG, VMH, KEGG or MetaCyc, so a group may be only a fragment of its pathway.

- NAD + 3-Hydroxy-OPC8-CoA <-> NADH + H+ + 3-Oxo-OPC8-CoA in the cytosol_0. rxn07680 (EC 1.1.1.211, 1.1.1.35), encoded by fig|287.6613.peg.2090 or fig|287.6613.peg.3550 or fig|287.6613.peg.2669 or fig|287.6613.peg.5802 or fig|287.6613.peg.3663.
- NAD + 3-Hydroxy-OPC4-CoA <-> NADH + H+ + 3-Oxo-OPC4-CoA in the cytosol_0. rxn07688 (EC 1.1.1.211, 1.1.1.35), encoded by fig|287.6613.peg.2090 or fig|287.6613.peg.3550 or fig|287.6613.peg.3663 or fig|287.6613.peg.5802 or fig|287.6613.peg.2669.
- NAD + 3-Hydroxy-OPC6-CoA <-> NADH + H+ + 3-Oxo-OPC6-CoA in the cytosol_0. rxn07684 (EC 1.1.1.211, 1.1.1.35), encoded by fig|287.6613.peg.3550 or fig|287.6613.peg.2090 or fig|287.6613.peg.3663 or fig|287.6613.peg.5802 or fig|287.6613.peg.2669.